Pyruvate metabolism in an organism or community that the file does not name
Subsystem of SRR9205866.asm1 (Gibbons-Lab/2021_microbiome_course_data), a genome-scale metabolic model of an organism or community that the file does not name. It holds 20 reactions and 29 genes.
The model file names no subsystems; reactions are grouped by the subsystem or pathway that their identifiers have in BiGG, VMH, KEGG or MetaCyc, so a group may be only a fragment of its pathway.

1. AADb
   Acetate + ATP <=> Acetyl-adenylate + Diphosphate  (cytosol)
   Genes: k141_19_4

2. AADa
   Acetyl-adenylate + CoA <=> Acetyl-CoA + AMP  (cytosol)
   Genes: k141_19_4

3. Acetaldehyde dehydrogenase (acetylating) (ACALD), EC 1.2.1.10
   Acetaldehyde + CoA + NAD+ <=> Acetyl-CoA + H+ + NADH  (cytosol)
   Genes: k141_104_180 or k141_94_84

4. Phosphotransacetylase (PTAr), EC 2.3.1.8
   Acetyl-CoA + Phosphate <=> Acetyl phosphate + CoA  (cytosol)
   Genes: k141_65_49 or k141_72_15 or k141_79_169

5. Acetate kinase (ACKr), EC 2.7.2.1, 2.7.2.15
   Acetate + ATP <=> Acetyl phosphate + ADP  (cytosol)
   Genes: k141_106_124 or k141_65_48

6. Succinyl-CoA:acetate CoA transferase (SUCOAACTr), EC 2.8.3.18
   Acetate + Succinyl-CoA <=> Acetyl-CoA + Succinate  (cytosol)
   Genes: k141_104_70

7. 2-alpha-Hydroxyethylthiamine diphosphate lipoamide (ACLS_d)
   Hydroxy ethyl Thiamin diphosphate + Lipoamide <=> S-Acetyldihydrolipoamide + Thiamine diphosphate  (cytosol)
   Genes: k141_75_85

8. Acetyl-CoA synthetase (ACS), EC 6.2.1.1
   Acetate + ATP + CoA => Acetyl-CoA + AMP + Diphosphate  (cytosol)
   Genes: k141_19_4

9. Alcohol dehydrogenase (L-lactaldehyde) (ALCD22_L), EC 1.1.1.21, 1.1.1.6, 1.1.1.78
   L-Lactaldehyde + NAD+ <=> H+ + Methylglyoxal + NADH  (cytosol)
   Genes: k141_1_43

10. Aldose reductase (acetol) (ALR3)
   Acetol cytosol + H+ + NADPH => (S)-Propane-1,2-diol + NADP+  (cytosol)
   Genes: k141_28_9 or k141_94_143 or k141_94_175 or k141_94_84

11. D-Lactaldehyde NAD+ oxidoreductase (glutathione-formylating) (LALDO)
   Reduced glutathione + D-Lactaldehyde + NAD+ <=> H+ + (R)-S-Lactoylglutathione + NADH  (cytosol)

12. D-lactate dehydrogenase (LDH_D), EC 1.1.1.28
   D-Lactate + NAD+ <=> H+ + NADH + Pyruvate  (cytosol)
   Genes: k141_114_117

13. D3AIBT
   D-3-Amino-isobutanoate + Pyruvate <=> 2-Methyl-3-oxopropanoate + L-Alanine  (cytosol)

14. Pyruvate formate lyase (PFL), EC 2.3.1.54
   CoA + Pyruvate => Acetyl-CoA + Formate  (cytosol)
   Genes: k141_106_71 or k141_79_40 or (k141_106_71 and k141_106_72) or (k141_79_40 and k141_79_41)

15. Pyruvate flavodoxin oxidoreductase (PFOR), EC 1.2.7.-, 1.2.7.1
   CoA + Flavodoxin (oxidized) - obsolete + H+ + Pyruvate => Acetyl-CoA + CO2 + Flavodoxin (reduced) - obsolete  (cytosol)
   Genes: (k141_67_56 and k141_68_164) or (k141_68_164 and k141_75_84)

16. Sodium transport out via ABC system (NAabcO), EC 3.6.3.15, 3.6.3.7
   ATP [cytosol] + H2O [cytosol] + Sodium [cytosol] => ADP [cytosol] + H+ [cytosol] + Sodium [extracellular space] + Phosphate [cytosol]
   Genes: k141_63_68 or (k141_10_4 and k141_10_5)

17. Oxaloacetate decarboxylase (OAADC), EC 1.1.1.38, 1.1.1.40, 4.1.1.3
   H+ + Oxaloacetate => CO2 + Pyruvate  (cytosol)
   Genes: k141_114_106 or k141_72_15 or (k141_114_106 and k141_59_278)

18. Oxaloacetate decarboxylase sodium pump (OAADCS)
   H+ [cytosol] + 2 Sodium [cytosol] + Oxaloacetate [cytosol] => CO2 [cytosol] + 2 Sodium [periplasm] + Pyruvate [cytosol]
   Genes: k141_114_106 and k141_80_2

19. Alcohol dehydrogenase  reverse rxn  acetaldehyde   ethanol (ALCD2ir), EC 1.1.1.1, 1.1.1.71
   Acetaldehyde + H+ + NADH <=> Ethanol + NAD+  (cytosol)
   Genes: k141_39_2

20. Alcohol dehydrogenase (ethanol) (ALCD2x), EC 1.1.1.1, 1.1.1.71
   Ethanol + NAD+ <=> Acetaldehyde + H+ + NADH  (cytosol)
   Genes: k141_104_180 or k141_94_84